Galactose metabolism - Streptococcus pyogenes M1 GAS (serotype M1)
KEGG pathway spy00052
Organism: Streptococcus pyogenes M1 GAS (serotype M1) (Prokaryotes > Bacteria > Bacilli > Streptococcus)
Derived from the reference map by orthology, which does not show that the pathway is active here.
Class: Metabolism > Carbohydrate metabolism

[Reactions]
  D-Tagatose 6-phosphate <=> D-Tagatose 1,6-bisphosphate. D-Tagatose 6-phosphate + ATP <=> D-Tagatose 1,6-bisphosphate + ADP (R03236, EC 2.7.1.11, 2.7.1.144). Catalysed by 6-phosphofructokinase 1: pfk (SPy_1283); tagatose 6-phosphate kinase: lacC.2 (SPy_1921).
  D-Tagatose 1,6-bisphosphate <=> Glycerone phosphate + D-Glyceraldehyde 3-phosphate (R01069, EC 4.1.2.40). Catalysed by tagatose 1,6-diphosphate aldolase: lacD.1 (SPy_1704), lacD.2 (SPy_1919).
  D-Tagatose 6-phosphate <=> D-Tagatose 1,6-bisphosphate. CTP + D-Tagatose 6-phosphate <=> CDP + D-Tagatose 1,6-bisphosphate (R03237, EC 2.7.1.11). Catalysed by 6-phosphofructokinase 1: pfk.
  D-Tagatose 6-phosphate <=> D-Tagatose 1,6-bisphosphate. UTP + D-Tagatose 6-phosphate <=> UDP + D-Tagatose 1,6-bisphosphate (R03238, EC 2.7.1.11). Catalysed by 6-phosphofructokinase 1: pfk.
  D-Tagatose 6-phosphate <=> D-Tagatose 1,6-bisphosphate. ITP + D-Tagatose 6-phosphate <=> IDP + D-Tagatose 1,6-bisphosphate (R03239, EC 2.7.1.11). Catalysed by 6-phosphofructokinase 1: pfk.
  Lactose => alpha-D-Glucose + D-Galactose. Lactose + H2O <=> alpha-D-Glucose + D-Galactose (R01678, EC 3.2.1.23). Catalysed by beta-galactosidase: SPy_1586.
  alpha-D-Glucose <=> alpha-D-Glucose 6-phosphate. ATP + alpha-D-Glucose <=> ADP + alpha-D-Glucose 6-phosphate (R01786, EC 2.7.1.2). Catalysed by glucokinase: glcK (SPy_1529).
  Lactose => Lactose 6'-phosphate. Protein N(pi)-phospho-L-histidine + Lactose <=> Protein histidine + Lactose 6'-phosphate (R04393, EC 2.7.1.207). Catalysed by lactose PTS system EIIA component: lacF (SPy_1918); lactose PTS system EIICB component: lacE (SPy_1917).
  Lactose 6'-phosphate => D-Galactose 6-phosphate. Lactose 6'-phosphate + H2O <=> beta-D-Glucose + D-Galactose 6-phosphate (R03256, EC 3.2.1.85). Catalysed by 6-phospho-beta-galactosidase: lacG (SPy_1916).
  D-Galactose 6-phosphate <=> D-Tagatose 6-phosphate (R03240, EC 5.3.1.26). Catalysed by galactose-6-phosphate isomerase: lacB.1 (SPy_1707), lacA.1 (SPy_1708), lacB.2 (SPy_1922), lacA.2 (SPy_1923).
  Galactan => D-Galactose. Galactan + H2O <=> D-Galactose + Galactan (R01105, EC 3.2.1.23). Catalysed by beta-galactosidase: SPy_1586.
  Sucrose => D-Glucose + D-Fructose. Sucrose + H2O <=> D-Fructose + D-Glucose (R00801, EC 3.2.1.26). Catalysed by beta-fructofuranosidase: scrB (SPy_1816).
  Raffinose => Melibiose. Raffinose + H2O <=> Melibiose + D-Fructose (R02410, EC 3.2.1.26). Catalysed by beta-fructofuranosidase: scrB.
  Stachyose => D-Gal alpha 1->6D-Gal alpha 1->6D-Glucose. Stachyose + H2O <=> D-Gal alpha 1->6D-Gal alpha 1->6D-Glucose + D-Fructose (R03635, EC 3.2.1.26). Catalysed by beta-fructofuranosidase: scrB.
  D-Glucose 1-phosphate <=> UDP-glucose. UTP + D-Glucose 1-phosphate <=> Diphosphate + UDP-glucose (R00289, EC 2.7.7.9). Catalysed by UTP--glucose-1-phosphate uridylyltransferase: hasC.2 (SPy_0224), hasC (SPy_2202).
  D-Glucose 1-phosphate <=> alpha-D-Glucose 6-phosphate (R00959, EC 5.4.2.2). Catalysed by phosphoglucomutase: pgmA (SPy_1224), SPy_1503.
  N-Acetyl-D-galactosamine => N-Acetyl-D-galactosamine 6-phosphate. N-Acetyl-D-galactosamine + Protein N(pi)-phospho-L-histidine <=> N-Acetyl-D-galactosamine 6-phosphate + Protein histidine (R08366, EC 2.7.1.-). Catalysed by N-acetylgalactosamine PTS system EIIA component: agaF (SPy_0634); N-acetylgalactosamine PTS system EIIB component: agaV (SPy_0631); N-acetylgalactosamine PTS system EIIC component: agaW (SPy_0630); N-acetylgalactosamine PTS system EIID component: agaD (SPy_0629).
  D-Galactosamine 6-phosphate => D-Tagatose 6-phosphate. D-Galactosamine 6-phosphate + H2O <=> D-Tagatose 6-phosphate + Ammonia (R08365, EC 3.5.99.-). Catalysed by D-galactosamine 6-phosphate deaminase/isomerase: agaS (SPy_0716).
  D-Galactosamine => D-Galactosamine 6-phosphate. D-Galactosamine + Protein N(pi)-phospho-L-histidine <=> D-Galactosamine 6-phosphate + Protein histidine (R08367, EC 2.7.1.-). Catalysed by N-acetylgalactosamine PTS system EIIA component: agaF.
